Path2Models BMID000000142636: Aminoacyl-tRNA biosynthesis
Organism: Corynebacterium pseudotuberculosis 258
22 reactions and 25 genes.
The model assigns no subsystems; reactions are grouped by the KEGG pathway of their KEGG reaction, so a group may be only a fragment of its pathway. Arrows are two-way because the pipeline did not curate directions.

1. 10-Formyltetrahydrofolate:L-methionyl-tRNA N-formyltransferase (MNXR55425_i), EC 2.1.2.9
   (6S)-5,6,7,8-tetrahydrofolate + N-formylmethionyl-tRNA(fMet) ⇌ 10-formyltetrahydrofolate(2-) + Met-tRNA(Met)  (intracellular)
   Genes: Cp258_1135
   KEGG R03940

2. L-Methionine:tRNAMet ligase (AMP-forming) (MNXR48613_i), EC 6.1.1.10
   H(+) + diphosphate(3-) + AMP + Met-tRNA(Met) ⇌ ATP + L-methionine zwitterion + tRNA(Met)  (intracellular)
   Genes: Cp258_0683
   KEGG R03659

3. L-Cysteine:tRNA(Cys) ligase (AMP-forming) (MNXR55176_i), EC 6.1.1.16
   H(+) + ATP + L-cysteine zwitterion + tRNA(Cys) ⇌ diphosphate(3-) + AMP + L-cysteinyl-tRNA(Cys)  (intracellular)
   Genes: Cp258_1776
   KEGG R03650

4. L-glutamate:tRNA(Glu) ligase (AMP-forming) (MNXR48752_i), EC 6.1.1.17, 6.1.1.24
   ATP + L-glutamate + tRNA(Glu) ⇌ diphosphate(3-) + AMP + L-glutamyl-tRNA(Glu)  (intracellular)
   Genes: Cp258_0148 or Cp258_0909
   KEGG R05578

5. Glu-tRNA(Gln):L-glutamine amido-ligase(ADP-forming) (MNXR59559_i), EC 6.3.5.7
   H2O + ATP + L-glutamine zwitterion + L-glutamyl-tRNA(Glu) ⇌ 2 H(+) + ADP + L-glutamate + Gln-tRNA(Gln) + phosphate  (intracellular)
   Genes: Cp258_0876 or Cp258_0877 or Cp258_0887
   KEGG R03905

6. Asp-tRNA(Asn):L-glutamine amido-ligase (ADP-forming) (MNXR36000_i), EC 6.3.5.6
   H2O + ATP + L-glutamine zwitterion + L-aspartyl-tRNA(Asn) ⇌ 2 H(+) + ADP + L-glutamate + Asn-tRNA(Asn) + phosphate  (intracellular)
   Genes: Cp258_0876 or Cp258_0877 or Cp258_0887
   KEGG R04212

7. L-Isoleucine:tRNA(Ile) ligase (AMP-forming) (MNXR48610_i), EC 6.1.1.5
   H(+) + diphosphate(3-) + AMP + L-isoleucyl-tRNA(Ile) ⇌ L-isoleucine zwitterion + ATP + tRNA(Ile)  (intracellular)
   Genes: Cp258_1406
   KEGG R03656

8. L-Histidine:tRNA(His) ligase (AMP-forming) (MNXR48609_i), EC 6.1.1.21
   H(+) + diphosphate(3-) + AMP + L-histidyl-tRNA(His) ⇌ L-histidine zwitterion + ATP + tRNA(His)  (intracellular)
   Genes: Cp258_1180
   KEGG R03655

9. L-Phenylalanine:tRNA(Ala) ligase (AMP-forming) (MNXR48614_i), EC 6.1.1.20
   H(+) + diphosphate(3-) + AMP + L-phenylalanyl-tRNA(Phe) ⇌ ATP + tRNA(Phe) + L-phenylalanine  (intracellular)
   Genes: Cp258_0962 or Cp258_0963
   KEGG R03660

10. L-Arginine:tRNA(Arg) ligase (AMP-forming) (MNXR48603_i), EC 6.1.1.19
   2 H(+) + diphosphate(3-) + AMP + Arg-tRNA(Arg) ⇌ ATP + L-argininium(1+) + tRNA(Arg)  (intracellular)
   Genes: Cp258_0836
   KEGG R03646

11. glycine:tRNA(Gly) ligase (AMP-forming) (MNXR48608_i), EC 6.1.1.14
   H(+) + diphosphate(3-) + AMP + glycyl-tRNA(Gly) ⇌ glycine + ATP + tRNA(Gly)  (intracellular)
   Genes: Cp258_1521
   KEGG R03654

12. L-Aspartate:tRNA(Asp) ligase (AMP-forming) (MNXR55086_i), EC 6.1.1.12, 6.1.1.23
   ATP + L-aspartate(1-) + tRNA(Asp) ⇌ diphosphate(3-) + AMP + L-aspartyl-tRNA(Asn)  (intracellular)
   Genes: Cp258_1167
   KEGG R05577

13. L-Serine:tRNA(Ser) ligase (AMP-forming) (MNXR48615_i), EC 6.1.1.11
   H(+) + diphosphate(3-) + AMP + L-seryl-tRNA(Ser) ⇌ ATP + L-serine + tRNA(Ser)  (intracellular)
   Genes: Cp258_1993
   KEGG R03662

14. L-serine:tRNASec ligase (AMP-forming) (MNXR60695_i), EC 6.1.1.11
   H(+) + ATP + L-serine + tRNA(Sec) ⇌ diphosphate(3-) + AMP + L-seryl-tRNA(Sec)  (intracellular)
   Genes: Cp258_1993
   KEGG R08218

15. L-Valine:tRNAVal ligase (AMP-forming) (MNXR50045_i), EC 6.1.1.9
   H(+) + diphosphate(3-) + AMP + L-valyl-tRNA(Val) ⇌ L-valine zwitterion + ATP + tRNA(Val)  (intracellular)
   Genes: Cp258_1596
   KEGG R03665

16. L-Alanine:tRNA(Ala) ligase (AMP-forming) (MNXR39686_i), EC 6.1.1.7
   H(+) + diphosphate(3-) + AMP + Ala-tRNA(Ala) ⇌ ATP + L-alanine zwitterion + tRNA(Ala)  (intracellular)
   Genes: Cp258_1164
   KEGG R03038

17. L-Lysine:tRNALys ligase (AMP-forming) (MNXR55679_i), EC 6.1.1.6
   H(+) + ATP + L-lysinium(1+) + MNXM95609 ⇌ diphosphate(3-) + AMP + L-lysyl-tRNA(Lys)  (intracellular)
   Genes: Cp258_1794 or Cp258_1943
   KEGG R03658

18. L-Leucine:tRNA(Leu) ligase (AMP-forming) (MNXR48611_i), EC 6.1.1.4
   H(+) + diphosphate(3-) + AMP + Leu-tRNA(Leu) ⇌ L-leucine zwitterion + ATP + tRNA(Leu)  (intracellular)
   Genes: Cp258_2072
   KEGG R03657

19. L-Threonine:tRNA(Thr) ligase (AMP-forming) (MNXR48616_i), EC 6.1.1.3
   H(+) + diphosphate(3-) + AMP + L-threonyl-tRNA(Thr) ⇌ L-threonine zwitterion + ATP + tRNA(Thr)  (intracellular)
   Genes: Cp258_1205
   KEGG R03663

20. L-Tryptophan -tRNA(Trp) ligase (AMP-forming) (MNXR48617_i), EC 6.1.1.2
   H(+) + diphosphate(3-) + AMP + L-tryptophyl-tRNA(Trp) ⇌ ATP + tRNA(Trp) + L-tryptophan zwitterion  (intracellular)
   Genes: Cp258_0471
   KEGG R03664

21. L-Tyrosine:tRNA(Tyr) ligase (AMP-forming) (MNXR39679_i), EC 6.1.1.1
   H(+) + diphosphate(3-) + AMP + L-tyrosyl-tRNA(Tyr) ⇌ ATP + L-tyrosine zwitterion + tRNA(Tyr)  (intracellular)
   Genes: Cp258_0973
   KEGG R02918

22. L-proline:tRNA(Pro) ligase (AMP-forming) (MNXR39691_i), EC 6.1.1.15
   H(+) + diphosphate(3-) + AMP + L-prolyl-tRNA(Pro) ⇌ L-proline + ATP + tRNA(Pro)  (intracellular)
   Genes: Cp258_1302
   KEGG R03661

Genes: Cp258_1135, Cp258_0148, Cp258_0909, Cp258_1406, Cp258_1180, Cp258_0962, Cp258_0963, Cp258_0836, Cp258_1776, Cp258_1521, Cp258_1167, Cp258_1993, Cp258_0683, Cp258_1596, Cp258_1164, Cp258_1794, Cp258_1943, Cp258_2072, Cp258_1205, Cp258_0471, Cp258_0973, Cp258_1302, Cp258_0876, Cp258_0877, Cp258_0887